A KEGG organism pathway
Organism: Pandoraea pnomenusa (Prokaryotes > Bacteria > Betaproteobacteria > Pandoraea)
The steps and any description are KEGG's general ones. This genome's genes are matched to them by orthology.

## Reaction sequence 1
(1) UDP => dUDP. dUDP + Thioredoxin disulfide + H2O <=> Thioredoxin + UDP (R02018, EC 1.17.4.1). Catalysed by ribonucleoside-diphosphate reductase alpha chain: X636_07340, X636_22880; ribonucleoside-diphosphate reductase beta chain: X636_07330.
(2) dUDP <=> dUTP. ATP + dUDP <=> ADP + dUTP (R02331, EC 2.7.4.6). Catalysed by nucleoside-diphosphate kinase: X636_20280.
(3) dUTP => dUMP. dUTP + H2O <=> dUMP + Diphosphate (R02100, EC 3.6.1.23). Catalysed by dUTP diphosphatase: X636_05120.
(4) dUMP => dTMP. dUMP + 5,10-Methylenetetrahydrofolate <=> Dihydrofolate + dTMP (R02101, EC 2.1.1.45). Catalysed by thymidylate synthase: X636_19070.
(5) dTMP => dTDP. ATP + dTMP <=> ADP + dTDP (R02094, EC 2.7.4.9). Catalysed by dTMP kinase: X636_24125.
(6) dTDP <=> dTTP. ATP + dTDP <=> ADP + dTTP (R02093, EC 2.7.4.6). Catalysed by nucleoside-diphosphate kinase: X636_20280.

## Reaction sequence 2
(1) UMP <=> UDP. ATP + UMP <=> ADP + UDP (R00158, EC 2.7.4.22). Catalysed by uridylate kinase: X636_21815.
(2) UDP <=> UTP. ATP + UDP <=> ADP + UTP (R00156, EC 2.7.4.6). Catalysed by nucleoside-diphosphate kinase: X636_20280.
(3) UTP => CTP. ATP + UTP + Ammonia <=> ADP + Orthophosphate + CTP (R00571, EC 6.3.4.2). Catalysed by CTP synthase: X636_19510. Alternatively: ATP + UTP + L-Glutamine + H2O <=> ADP + Orthophosphate + CTP + L-Glutamate (R00573, EC 6.3.4.2). Catalysed by CTP synthase: X636_19510.
(4) CTP <=> CDP. ATP + CDP <=> ADP + CTP (R00570, EC 2.7.4.6). Catalysed by nucleoside-diphosphate kinase: X636_20280.

## Reaction sequence 3
(1) ADP => dADP. dADP + Thioredoxin disulfide + H2O <=> Thioredoxin + ADP (R02017, EC 1.17.4.1). Catalysed by ribonucleoside-diphosphate reductase alpha chain: X636_07340, X636_22880; ribonucleoside-diphosphate reductase beta chain: X636_07330.
(2) dADP => dATP. ATP + dADP <=> ADP + dATP (R01137, EC 2.7.4.6). Catalysed by nucleoside-diphosphate kinase: X636_20280.
(3) New starting compound: GDP => dGDP. dGDP + Thioredoxin disulfide + H2O <=> GDP + Thioredoxin (R02019, EC 1.17.4.1). Catalysed by ribonucleoside-diphosphate reductase alpha chain: X636_07340, X636_22880; ribonucleoside-diphosphate reductase beta chain: X636_07330.
(4) dGDP => dGTP. ATP + dGDP <=> ADP + dGTP (R01857, EC 2.7.4.6). Catalysed by nucleoside-diphosphate kinase: X636_20280.
(5) New starting compound: CDP => dCDP. dCDP + Thioredoxin disulfide + H2O <=> Thioredoxin + CDP (R02024, EC 1.17.4.1). Catalysed by ribonucleoside-diphosphate reductase alpha chain: X636_07340, X636_22880; ribonucleoside-diphosphate reductase beta chain: X636_07330.
(6) dCDP <=> dCTP. ATP + dCDP <=> ADP + dCTP (R02326, EC 2.7.4.6). Catalysed by nucleoside-diphosphate kinase: X636_20280.
(7) New starting compound: UDP => dUDP. Reaction R02018 (X636_07340, X636_22880, X636_07330), as in step 1 of reaction sequence 1.
(8) dUDP <=> dUTP. Reaction R02331 (X636_20280), as in step 2 of reaction sequence 1.

## Reaction sequence 4
(1) L-Glutamine => Carbamoyl phosphate. 2 ATP + L-Glutamine + HCO3- + H2O <=> 2 ADP + Orthophosphate + L-Glutamate + Carbamoyl phosphate (R00575, EC 6.3.5.5). Catalysed by carbamoyl-phosphate synthase large subunit: X636_02110; carbamoyl-phosphate synthase small subunit: X636_02120.
(2) Carbamoyl phosphate => N-Carbamoyl-L-aspartate. Carbamoyl phosphate + L-Aspartate <=> Orthophosphate + N-Carbamoyl-L-aspartate (R01397, EC 2.1.3.2). Catalysed by aspartate carbamoyltransferase catalytic subunit: X636_02565, X636_06710.
(3) N-Carbamoyl-L-aspartate <=> (S)-Dihydroorotate. (S)-Dihydroorotate + H2O <=> N-Carbamoyl-L-aspartate (R01993, EC 3.5.2.3). Catalysed by dihydroorotase: X636_06705, X636_14580.
(4) (S)-Dihydroorotate <=> Orotate. (S)-Dihydroorotate + Quinone <=> Orotate + Hydroquinone (R01868, EC 1.3.5.2). Catalysed by dihydroorotate dehydrogenase: X636_20460. Alternatively: (S)-Dihydroorotate + NAD+ <=> Orotate + H+ + NADH (R01869, EC 1.3.1.14). Catalysed by dihydroorotate dehydrogenase electron transfer subunit: X636_18455; dihydroorotate dehydrogenase (NAD+) catalytic subunit: X636_18450.
(5) Orotate + 5-Phospho-alpha-D-ribose 1-diphosphate <=> Orotidine 5'-phosphate. Orotidine 5'-phosphate + Diphosphate <=> Orotate + 5-Phospho-alpha-D-ribose 1-diphosphate (R01870, EC 2.4.2.10). Catalysed by orotate phosphoribosyltransferase: X636_09380.
(6) Orotidine 5'-phosphate => UMP. Orotidine 5'-phosphate <=> UMP + CO2 (R00965, EC 4.1.1.23). Catalysed by orotidine-5'-phosphate decarboxylase: X636_07220.

## Reaction sequence 5 (genes listed for only part of it)
(1) Uracil <=> 5,6-Dihydrouracil. Reaction R00978 or R00977. No gene is listed for this step.
(2) 5,6-Dihydrouracil <=> 3-Ureidopropionate. 5,6-Dihydrouracil + H2O <=> 3-Ureidopropionate (R02269, EC 3.5.2.2). Catalysed by dihydropyrimidinase: X636_14315, X636_17555.
(3) 3-Ureidopropionate => beta-Alanine. 3-Ureidopropionate + H2O <=> beta-Alanine + CO2 + Ammonia (R00905, EC 3.5.1.6). Catalysed by beta-ureidopropionase / N-carbamoyl-L-amino-acid hydrolase: X636_00980, X636_11090, X636_13580, X636_18445.
(4) New starting compound: Thymine <=> (R)-5,6-Dihydrothymine. Reaction R01415 or R11026. No gene is listed for this step.
(5) (R)-5,6-Dihydrothymine <=> (R)-3-Ureidoisobutyrate. (R)-5,6-Dihydrothymine + H2O <=> (R)-3-Ureidoisobutyrate (R03055, EC 3.5.2.2). Catalysed by dihydropyrimidinase: X636_14315, X636_17555.
(6) (R)-3-Ureidoisobutyrate => (R)-3-Amino-2-methylpropanoate. (R)-3-Ureidoisobutyrate + H2O <=> (R)-3-Amino-2-methylpropanoate + CO2 + Ammonia (R04666, EC 3.5.1.6). Catalysed by beta-ureidopropionase / N-carbamoyl-L-amino-acid hydrolase: X636_00980, X636_11090, X636_13580, X636_18445.

## Further reactions
  (Z)-3-Ureidoacrylate peracid => (Z)-3-Peroxyaminoacrylate. (Z)-3-Ureidoacrylate peracid + H2O <=> (Z)-3-Peroxyaminoacrylate + Carbamate (R09947, EC 3.5.1.110). Catalysed by ureidoacrylate peracid hydrolase: X636_01765.
  3-Oxopropanoate => 3-Hydroxypropanoate. 3-Hydroxypropanoate + NADP+ <=> 3-Oxopropanoate + NADPH + H+ (R09289, EC 1.1.1.-). Catalysed by 3-hydroxypropanoate dehydrogenase: X636_19300.
  Uracil => UMP. UMP + Diphosphate <=> Uracil + 5-Phospho-alpha-D-ribose 1-diphosphate (R00966, EC 2.4.2.9). Catalysed by uracil phosphoribosyltransferase: X636_04600.
  UMP => Uridine. UMP + H2O <=> Uridine + Orthophosphate (R00963, EC 3.1.3.5). Catalysed by 5'-nucleotidase: X636_14400; 5'/3'-nucleotidase: X636_20245.
  Uridine <=> Uracil. Uridine + Orthophosphate <=> Uracil + alpha-D-Ribose 1-phosphate (R01876, EC 2.4.2.2). Catalysed by purine/pyrimidine-nucleoside phosphorylase: X636_05285.
  dUMP => dUDP. ATP + dUMP <=> ADP + dUDP (R02098, EC 2.7.4.9). Catalysed by dTMP kinase: X636_24125.
  dUMP => Deoxyuridine. dUMP + H2O <=> Deoxyuridine + Orthophosphate (R02102, EC 3.1.3.5). Catalysed by 5'-nucleotidase: X636_14400; 5'/3'-nucleotidase: X636_20245.
  Deoxyuridine <=> Uracil. Deoxyuridine + Orthophosphate <=> Uracil + 2-Deoxy-D-ribose 1-phosphate (R02484, EC 2.4.2.4). Catalysed by thymidine phosphorylase: X636_22990.
  dTMP => Thymidine. dTMP + H2O <=> Thymidine + Orthophosphate (R01569, EC 3.1.3.5). Catalysed by 5'-nucleotidase: X636_14400; 5'/3'-nucleotidase: X636_20245.
  Thymidine <=> Thymine + 2-Deoxy-D-ribose 1-phosphate. Thymidine + Orthophosphate <=> Thymine + 2-Deoxy-D-ribose 1-phosphate (R01570, EC 2.4.2.2, 2.4.2.4). Catalysed by thymidine phosphorylase: X636_22990; purine/pyrimidine-nucleoside phosphorylase: X636_05285.
  dTTP => dTMP. dTTP + H2O <=> dTMP + Diphosphate (R11323, EC 3.6.1.-). Catalysed by nucleoside triphosphate pyrophosphatase: X636_04675.
  Ureidoacrylate => Aminoacrylate + Carbamate. Ureidoacrylate + H2O <=> Aminoacrylate + Carbamate (R09980, EC 3.5.1.110). Catalysed by ureidoacrylate peracid hydrolase: X636_01765.
  UTP => UMP. UTP + H2O <=> UMP + Diphosphate (R00662, EC 3.6.1.-). Catalysed by nucleoside triphosphate pyrophosphatase: X636_04675.
  CTP => CMP. CTP + H2O <=> CMP + Diphosphate (R00515, EC 3.6.1.-). Catalysed by nucleoside triphosphate pyrophosphatase: X636_04675.
  Cytosine => Uracil. Cytosine + H2O <=> Uracil + Ammonia (R00974, EC 3.5.4.1). Catalysed by cytosine/creatinine deaminase: X636_23605.
  Cytosine <=> Cytidine. Cytidine + Orthophosphate <=> Cytosine + alpha-D-Ribose 1-phosphate (R02296, EC 2.4.2.2). Catalysed by purine/pyrimidine-nucleoside phosphorylase: X636_05285.
  CMP => Cytidine. CMP + H2O <=> Cytidine + Orthophosphate (R00511, EC 3.1.3.5). Catalysed by 5'-nucleotidase: X636_14400; 5'/3'-nucleotidase: X636_20245.
  CMP <=> CDP. ATP + CMP <=> ADP + CDP (R00512, EC 2.7.4.25). Catalysed by CMP/dCMP kinase: X636_16675.
  dCMP => Deoxycytidine. dCMP + H2O <=> Deoxycytidine + Orthophosphate (R01664, EC 3.1.3.5). Catalysed by 5'-nucleotidase: X636_14400; 5'/3'-nucleotidase: X636_20245.
  dCMP <=> dCDP. ATP + dCMP <=> ADP + dCDP (R01665, EC 2.7.4.25). Catalysed by CMP/dCMP kinase: X636_16675.
  2'-Deoxy-5-hydroxymethylcytidine-5'-diphosphate => 2'-Deoxy-5-hydroxymethylcytidine-5'-triphosphate. 2'-Deoxy-5-hydroxymethylcytidine-5'-diphosphate + ATP <=> 2'-Deoxy-5-hydroxymethylcytidine-5'-triphosphate + ADP (R00139, EC 2.7.4.6). Catalysed by nucleoside-diphosphate kinase: X636_20280.
  dCTP => dUTP. dCTP + H2O <=> dUTP + Ammonia (R02325, EC 3.5.4.13). Catalysed by dCTP deaminase: X636_16915.
  5-Methylcytosine => Thymine. 5-Methylcytosine + H2O <=> Thymine + Ammonia (R01411, EC 3.5.4.1). Catalysed by cytosine/creatinine deaminase: X636_23605.
  3'-UMP => Uridine. 3'-UMP + H2O <=> Uridine + Orthophosphate (R01877, EC 3.1.3.6). Catalysed by 5'/3'-nucleotidase: X636_20245.
  3'-CMP => Cytidine. 3'-CMP + H2O <=> Cytidine + Orthophosphate (R02370, EC 3.1.3.6). Catalysed by 5'/3'-nucleotidase: X636_20245.

Name of this pathway: Pyrimidine metabolism - Pandoraea pnomenusa
KEGG pathway prb00240
Class: Metabolism > Nucleotide metabolism

## Modules complete in this genome
  Pyrimidine ribonucleotide biosynthesis, UMP => UDP/UTP,CDP/CTP (M00052)
  Deoxyribonucleotide biosynthesis, ADP/GDP/CDP/UDP => dATP/dGTP/dCTP/dUTP (M00053)
  Pyrimidine deoxyribonucleotide biosynthesis, UDP => dTTP (M00938)
